AGORA 1.03 Prevotella nigrescens ATCC 33563: Histidine metabolism
Organism: Prevotella nigrescens ATCC 33563
4 reactions and 4 genes.

1. Histidase
   L-histidine -> Ammonium + Urocanate  (cytosol)
   Genes: g.28899.CDS.947

2. Urocanase, EC 4.2.1.49
   Water + Urocanate -> 4-Imidazolone-5-propanoate  (cytosol)
   Genes: g.28899.CDS.398

3. Imidazolonepropionase, EC 3.5.2, 3.5.2.7
   4-Imidazolone-5-propanoate + Water -> N-Formimidoyl-L-glutamate + proton  (cytosol)
   Genes: g.28899.CDS.565

4. formimidoylglutamase, EC 3.5.3.8
   N-Formimidoyl-L-glutamate + Water + proton -> Formamide + L-glutamate(1-)  (cytosol)
   Genes: g.28899.CDS.986